One subsystem of 1263758.3 (emmamglass/Bacterial_Pathogens_GENRE_Database), a genome-scale metabolic model of Mycoplasmoides pneumoniae 51494: 4 reactions and 3 genes.
The model file names no subsystems; reactions are grouped by the subsystem or pathway that their identifiers have in BiGG, VMH, KEGG or MetaCyc, so a group may be only a fragment of its pathway.
The model names genes by KEGG entries, such as mpj:MPNE_0501. These are probably homologs, not this organism's own genes.

1. PTAALT-RXN, EC 2.3.1.-, 2.3.1.222, 2.3.1.8
   Propionyl-CoA + Phosphate <=> Propionyl phosphate + CoA  (cytosol)
   Genes: mpj:MPNE_0501

2. ATP:propanoate phosphotransferase, EC 2.7.2.1, 2.7.2.15
   Propionate + ATP <=> ADP + Propionyl phosphate  (cytosol)
   Genes: mpn:MPN533

3. 2-Hydroxybutyrate:NAD+ oxidoreductase, EC 1.1.1.27
   2-Hydroxybutyrate + NAD <=> 2-Oxobutyrate + NADH + H+  (cytosol)
   Genes: mpn:MPN674

4. Malonyl-Coa:Pyruvate Carboxytransferase, EC 2.1.3.1
   Pyruvate + Malonyl-CoA <=> Acetyl-CoA + Oxaloacetate  (cytosol)

Genes: mpj:MPNE_0501, mpn:MPN674, mpn:MPN533

Subsystem: Propanoate metabolism